A KEGG organism pathway
Organism: Lactiplantibacillus plantarum ZJ316 (Prokaryotes > Bacteria > Bacilli > Lactiplantibacillus)
Derived from the reference map by orthology, which does not show that the pathway is active here.

## Interactions and regulation (reference wiring, genes placed by orthology)
- bla1/bla2 inhibits beta-Lactam antibiotics.
- beta-Lactam antibiotics inhibits pbp1A, pbp2A and zj316_2428 [abcA]/zj316_2817 [abcA].
- beta-Lactam antibiotics indirectly activates oppA group (oppA, oppA2, oppB, oppC, oppD, oppF, zj316_0222 [oppA], zj316_0404 [oppA], zj316_0304 [oppA], zj316_0244 [oppA], zj316_0405 [oppA]).

## Genes
- oppA (zj316_0841): Oligopeptide ABC superfamily ATP binding cassette transporter, binding protein [K15580]
- zj316_0222: ABC transporter, substrate binding protein [K15580]
- zj316_0404: ABC transporter, substrate binding protein [K15580]
- zj316_0304: Extracellular protein, peptide binding protein OppA-like protein [K15580]
- oppA (zj316_1286): Oligopeptide ABC transporter, substrate binding protein [K15580]
- oppA2 (zj316_3104): Putative oligopeptide ABC transporter, oligopeptide-binding protein OppA [K15580]
- zj316_0244: Oligopeptide ABC transporter,oligopeptide-binding protein [K15580]
- zj316_0405: ABC transporter, substrate binding protein [K15580]
- oppB (zj316_1287): Oligopeptide ABC transporter, permease protein [K15581]
- oppB (zj316_3103): Putative oligopeptide ABC transporter, permease protein OppB [K15581]
- oppC (zj316_1288): Oligopeptide ABC transporter, permease protein [K15582]
- oppC (zj316_3102): Putative oligopeptide ABC transporter, permease protein OppC [K15582]
- oppD (zj316_1289): Oligopeptide ABC transporter, ATP-binding protein [K15583]
- oppD (zj316_3101): Putative oligopeptide ABC transporter, ATP-binding protein OppD [K15583]
- oppF (zj316_1290): Oligopeptide ABC transporter, ATP-binding protein [K10823]
- bla1 (zj316_0635): Beta-lactamase [K17836; EC 3.5.2.6]
- bla2 (zj316_2316): Beta-lactamase, class A [K17836; EC 3.5.2.6]
- zj316_2428: Efflux ABC transporter, ATP-binding and permease protein [K18104; EC 7.6.2.2]
- zj316_2817: Multidrug ABC transporter, ATP-binding and permease protein [K18104; EC 7.6.2.2]
- pbp1A (zj316_1742): Transpeptidase-transglycosylase (Penicillin binding protein 1A) [K05366; EC 2.4.99.28, 3.4.16.4]
- pbp2A (zj316_1459): Transpeptidase-transglycosylase (Penicillin binding protein 2A) [K12555; EC 2.4.99.28, 3.4.16.4]

Name of this pathway: beta-Lactam resistance - Lactiplantibacillus plantarum ZJ316
KEGG pathway lpt01501
Class: Human Diseases > Drug resistance: antimicrobial
